One subsystem of KBase model GCF_000015345.1, a genome-scale metabolic model of Dichelobacter nodosus VCS1703A: 11 reactions and 1 gene.
The model file names no subsystems; reactions are grouped by the subsystem or pathway that their identifiers have in BiGG, VMH, KEGG or MetaCyc, so a group may be only a fragment of its pathway.

1. (S)-3-Hydroxyhexadecanoyl-CoA:NAD+ oxidoreductase, EC 1.1.1.211, 1.1.1.35
   NAD + (S)-3-Hydroxyhexadecanoyl-CoA <-> NADH + H+ + 3-Oxopalmitoyl-CoA  (cytosol)
   Genes: DNO_RS05610

2. (S)-Hydroxydecanoyl-CoA hydro-lyase, EC 4.2.1.17, 4.2.1.74
   (S)-Hydroxydecanoyl-CoA <-> H2O + (2E)-Decenoyl-CoA  (cytosol)
   Genes: DNO_RS05610

3. (S)-3-Hydroxydodecanoyl-CoA hydro-lyase, EC 4.2.1.17, 4.2.1.74
   (S)-3-Hydroxydodecanoyl-CoA <-> H2O + (2E)-Dodecenoyl-CoA  (cytosol)
   Genes: DNO_RS05610

4. (S)-3-Hydroxytetradecanoyl-CoA:NAD+ oxidoreductase, EC 1.1.1.211, 1.1.1.35
   NAD + (S)-3-Hydroxytetradecanoyl-CoA <-> NADH + H+ + 3-Oxotetradecanoyl-CoA  (cytosol)
   Genes: DNO_RS05610

5. (S)-3-Hydroxyhexadecanoyl-CoA hydro-lyase, EC 4.2.1.17, 4.2.1.74
   (S)-3-Hydroxyhexadecanoyl-CoA <-> H2O + (2E)-Hexadecenoyl-CoA  (cytosol)
   Genes: DNO_RS05610

6. (S)-Hydroxydecanoyl-CoA:NAD+ oxidoreductase, EC 1.1.1.211, 1.1.1.35
   NAD + (S)-Hydroxydecanoyl-CoA <-> NADH + H+ + 3-Oxodecanoyl-CoA  (cytosol)
   Genes: DNO_RS05610

7. (S)-Hydroxyoctanoyl-CoA hydro-lyase, EC 4.2.1.17, 4.2.1.74
   (S)-Hydroxyoctanoyl-CoA <-> H2O + (2E)-Octenoyl-CoA  (cytosol)
   Genes: DNO_RS05610

8. (S)-Hydroxyhexanoyl-CoA:NAD+ oxidoreductase, EC 1.1.1.211, 1.1.1.35
   NAD + (S)-Hydroxyhexanoyl-CoA <-> NADH + H+ + 3-Oxohexanoyl-CoA  (cytosol)
   Genes: DNO_RS05610

9. (S)-3-Hydroxydodecanoyl-CoA:NAD+ oxidoreductase, EC 1.1.1.211, 1.1.1.35
   NAD + (S)-3-Hydroxydodecanoyl-CoA <-> NADH + H+ + 3-Oxododecanoyl-CoA  (cytosol)
   Genes: DNO_RS05610

10. (S)-3-Hydroxytetradecanoyl-CoA hydro-lyase, EC 4.2.1.17, 4.2.1.74
   (S)-3-Hydroxytetradecanoyl-CoA <-> H2O + (2E)-Tetradecenoyl-CoA  (cytosol)
   Genes: DNO_RS05610

11. (S)-Hydroxyoctanoyl-CoA:NAD+ oxidoreductase, EC 1.1.1.211, 1.1.1.35
   NAD + (S)-Hydroxyoctanoyl-CoA <-> NADH + H+ + 3-Oxooctanoyl-CoA  (cytosol)
   Genes: DNO_RS05610

Subsystem: Fatty acid elongation